One subsystem of 1122992.3 (emmamglass/bacterialvaginosis_interactions), a genome-scale metabolic model of Hoylesella timonensis 4401737 = DSM 22865 = JCM 15640: 13 reactions and 26 genes.
The model file names no subsystems; reactions are grouped by the subsystem or pathway that their identifiers have in BiGG, VMH, KEGG or MetaCyc, so a group may be only a fragment of its pathway.
Gene identifiers with a prefix, such as dbr:Deba_2097, appear to be sequence matches in KEGG and can belong to other species.

- Undecaprenylphosphate + UDP-L-Ara4FN + H+ ⇌ Undecaprenyl phosphate alpha-L-Ara4FN + UDP in the cytosol. Udp-4-Deoxy-4-Formamido-L-Arabinose:Undecaprenyl-Phosphate 4-Deoxy-4-Formamido-L-Arabinosyltransferase (EC 2.4.2.-, 2.7.8.30), encoded by dbr:Deba_2097.
- UDP-MurNAc + NADP ⇌ UDP-N-acetylglucosamine enolpyruvate + NADPH + H+ in the cytosol. UDP-N-acetylmuramate:NADP+ oxidoreductase (EC 1.1.1.158, 1.3.1.98), encoded by efa:EF2489 or pdn:HMPREF9137_0187.
- UDP-MurNAc + NAD ⇌ NADH + H+ + UDP-N-acetylglucosamine enolpyruvate in the cytosol. UDP-N-acetylmuramate:NADP+ oxidoreductase (EC 1.1.1.158, 1.3.1.98), encoded by efa:EF2489 or pdn:HMPREF9137_0187.
- UDP-N-acetylglucosamine ⇌ UDP-N-acetyl-D-mannosamine in the cytosol. UDP-N-acetyl-D-glucosamine 2-epimerase (EC 5.1.3.14), encoded by bun:Bun01g_31170 or peo:AS203_08065.
- H2O + 2 NAD + UDP-N-acetyl-D-mannosamine ⇌ UDP-N-acetyl-D-mannosaminouronate + 2 NADH + 3 H+ in the cytosol. UDP-N-acetyl-D-mannosamine:NAD+ 1-oxidoreductase (EC 1.1.1.-, 1.1.1.336), encoded by buy:D8S85_03840.
- UDP-N-acetylglucosamine + Phosphoenolpyruvate → UDP-N-acetylglucosamine enolpyruvate + Phosphate in the cytosol. Phosphoenolpyruvate:Udp-N-Acetyl-D-Glucosamine 1-Carboxyvinyl-Transferase (EC 2.5.1.7), encoded by poc:NCTC13071_00801 or lmoi:VV02_16290 or gob:Gobs_3103.
- 5-acetamido-3,5-dideoxy-D-glycero-beta-D-galacto-non-2-ulopyranosonate ⇌ N-Acetyl-D-mannosamine + Pyruvate in the cytosol. N-Acetylneuraminate pyruvate-lyase (N-acetyl-D-mannosamine-forming) (EC 4.1.3.3), encoded by pdn:HMPREF9137_2434.
- N-Acetyl-beta-D-glucosamine ⇌ N-Acetyl-D-mannosamine in the cytosol. N-acetyl-D-glucosamine 2-epimerase (EC 5.1.3.8), encoded by pdt:Prede_1037.
- Chitobiose + H2O ⇌ 2 N-Acetyl-beta-D-glucosamine in the cytosol. chitobiose N-acetylglucosaminohydrolase (EC 3.2.1.52), encoded by pro:HMPREF0669_00835 or alq:C7Y71_007030 or bvu:BVU_4138 or pro:HMPREF0669_00654 or fls:GLV81_17580 or aswu:HUW51_05890 or bcac:CGC64_08295 or gdj:Gdia_1396 or pth:PTH_2281 or sor:SOR_1642.
- 2-acetamido-3-O-[(1R)-1-carboxylatoethyl]-2-deoxy-6-O-phosphonato-beta-D-glucopyranose + H2O ⇌ N-Acetyl-D-glucosamine 6-phosphate + D-Lactate in the cytosol. N-Acetylmuramate 6-Phosphate Hydro-Lyase (N-Acetyl-D-Glucosamine 6-Phosphate Forming) (EC 4.2.1.126), encoded by bis:DXK01_002895.
- UDP-2,4-bis(acetamido)-2,4,6-trideoxy-beta-L-altropyranose + H2O ⇌ 2,4-Bis(acetamido)-2,4,6-trideoxy-beta-L-altropyranose + UDP in the cytosol. UDP-2,4-bis(acetamido)-2,4,6-trideoxy-beta-L-altropyranose hydrolase (EC 3.6.1.57), encoded by aoe:Clos_2509.
- GLUM + ATP ⇌ ADP + H+ + D-Glucosamine phosphate in the cytosol. Atp:D-Glucosamine 6-Phosphotransferase (EC 2.7.1.1, 2.7.1.8), encoded by pgt:PGTDC60_1108.
- D-Glucosamine phosphate + H2O ⇌ NH3 + 6-O-phosphonato-beta-D-fructofuranose in the cytosol. D-Glucosamine-6-Phosphate Aminohydrolase (Ketol Isomerizing) (EC 3.5.99.6), encoded by peo:AS203_02660 or pro:HMPREF0669_00653.

Genes: dbr:Deba_2097, efa:EF2489, pdn:HMPREF9137_0187, bun:Bun01g_31170, peo:AS203_08065, buy:D8S85_03840, poc:NCTC13071_00801, lmoi:VV02_16290, gob:Gobs_3103, pdn:HMPREF9137_2434, pro:HMPREF0669_00835, alq:C7Y71_007030, bvu:BVU_4138, pro:HMPREF0669_00654, fls:GLV81_17580, aswu:HUW51_05890, bcac:CGC64_08295, gdj:Gdia_1396, pth:PTH_2281, sor:SOR_1642, bis:DXK01_002895, peo:AS203_02660, pro:HMPREF0669_00653, aoe:Clos_2509, pdt:Prede_1037, pgt:PGTDC60_1108

Subsystem: Amino sugar and nucleotide sugar metabolism